Cysteine Metabolism in Limosilactobacillus reuteri
Subsystem of Lreu_TMW1_656 (Lactobacillus_reuteri_MM41A_GEM), a genome-scale metabolic model of Limosilactobacillus reuteri. It holds 4 reactions and 8 genes.
The model file names no subsystems; reactions are grouped by the subsystem or pathway that their identifiers have in BiGG, VMH, KEGG or MetaCyc, so a group may be only a fragment of its pathway.

1. L-cysteine sulfinic acid desulfurase (CYSSADS), EC 4.1.1.12, 4.4.1.1
   3-Sulfino-L-alanine + 2 H+ → L-Alanine + Sulfur dioxide  (cytosol)
   Genes: b2810_missing or HQ33_RS00070

2. sulfite reductase (Flavodoxin) (SULR), EC 1.8.1.2
   5 H+ + 3 NADPH + Sulfite → 3 H2O + Hydrogen sulfide + 3 NADP+  (cytosol)
   Genes: HQ33_RS03825

3. Cysteine synthase (CYSS), EC 2.5.1.47, 2.5.1.65
   O-Acetyl-L-serine + Hydrogen sulfide → Acetate + L-Cysteine + H+  (cytosol)
   Genes: HQ33_RS07365 or LLMG_RS08910_missing or b2421_missing or HQ33_RS07365 or HQ33_RS06475

4. Cysteine Desulfhydrase (CYSDS), EC 4.4.1.1, 4.4.1.28, 4.4.1.8
   L-Cysteine + H2O → Hydrogen sulfide + Ammonium + Pyruvate  (cytosol)
   Genes: HQ33_RS00450